504_or_mb1_mdr_rdr_dp_mb2_lib_bz_fix (JorgeAEP/JorgeEspejel_MasterThesis): Aromatic Compounds Degradation, Nicotinic acid pathway
Organism: an organism or community that the file does not name
6 reactions and 3 genes.
The model file names no subsystems; reactions are grouped by the subsystem or pathway that their identifiers have in BiGG, VMH, KEGG or MetaCyc, so a group may be only a fragment of its pathway.

1. Nicotinic acid 6 Hydroxylase
   Nicotinate + 0.5 O2 -> 6-Hydroxynicotinate  (cytosol)
   Genes: BJFLDI_03300 and BJFLDI_04605
   MetaNetX MNXR101859

2. 6 hydroxynicotinic acid monooxygenase, EC 1.14.13.114
   6-Hydroxynicotinate + 2 H+ + NADH + O2 -> CO2 + 2,5-Dihydroxypyridine + H2O + NAD+  (cytosol)
   Rhea 27333, 27334; KEGG R08764; MetaNetX MNXR95097

3. 2 5 dihydroxypyridine dioxygenase, EC 1.13.11.9
   2,5-Dihydroxypyridine + O2 -> H+ + N-Formyl maleamic acid  (cytosol)
   Rhea 27522, 27523; KEGG R09125; MetaNetX MNXR103381

4. N Formyl maleate deformylase, EC 3.5.1.106
   H2O + N-Formyl maleamic acid -> Formate + H+ + Maleamate  (cytosol)
   Rhea 30843, 30844; KEGG R09126; MetaNetX MNXR101944

5. Pyrazinamidase, EC 3.5.1.107
   H2O + Maleamate -> Maleate + Ammonium  (cytosol)
   Genes: BJFLDI_04916
   Rhea 27385, 27386; KEGG R03540; MetaNetX MNXR101345

6. Maleate cis trans isomerase, EC 5.2.1.1
   Maleate <-> Fumarate  (cytosol)
   Rhea 13169, 13170; KEGG R01087; MetaNetX MNXR101342